Phosphatidylethanolamine Biosynthesis PE(18:1(9Z)/20:0) (SMP0071748, PW072764)

Organism: Arabidopsis thaliana
Category: Metabolite Pathway / Metabolic

Summary
Phosphatidylethanolamines (PE) are a class of phospholipids that incorporate a phosphoric acid headgroup into a diacylglycerol backbone. They are the second most abundant phospholipid in eukaryotic cell membranes, and contrary to phosphatidylcholine, it is concentrated with phosphatidylserine in the cell membrane's inner leaflet. In Arabidopsis thaliana, there exist two phosphatidylethanolamine biosynthesis pathways. The first pathway consists of mainly enzymes localized to either the cytosol or the cell membrane. Cell membrane-localized enzymes in this pathway are not drawn as such for clarity. Instead, they are indicated with a dark green colour and appear to be free floating in the cytosol. This first pathway begins with serine decarboxylase catalyzing the biosynthesis of ethanolamine from serine. It requires pyridoxal 5'-phosphate as a cofactor. Next, choline/ethanolamine kinase, localized to the cell membrane, catalyzes the conversion of ethanolamine to phosphoethanolamine. Then ethanolamine-phosphate cytidylyltransferase, localized to the mitochondria outer membrane, catalyzes the conversion of phosphoethanolamine to CDP-ethanolamine. Last, choline/ethanolaminephosphotransferase, localized to the cell membrane, catalyzes phosphatidylethanolamine CDP-ethanolamine, respectively. The second pathway consists of mainly enzymes localized to the endoplasmic reticulum membrane (also depicted in dark green in the image. Beginning in the cytosol, glycerol-3-phosphate dehydrogenase [NAD(+)] catalyzes the interconversion of glycerone phosphate (from glycolysis) and glycerol 3-phosphate. After glycerol 3-phosphate enters the endoplasmic reticulum, glycerol-3-phosphate acyltransferase esterifies the acyl-group from acyl-CoA to the sn-1 position of glycerol-3-phosphate. Third, 1-acyl-sn-glycerol-3-phosphate acyltransferase 2 catalyzes the conversion of lysophosphatidic acid (LPA or 1-acyl-sn-glycerol 3-phosphate) into phosphatidic acid (PA or 1,2-diacyl-sn-glycerol 3-phosphate) by incorporating an acyl moiety at the 2nd position. Fourth, phosphatidate cytidylyltransferase catalyzes the conversion of a 1,2-diacyl-sn-glycerol 3-phosphate into a CDP-diacylglycerol. It requires a magnesium ion as a cofactor. Fifth, CDP-diacylglycerol--serine O-phosphatidyltransferase catalyzes the synthesis of phosphatidylserine from L-serine and a CDP-diacylglycerol. Last, phosphatidylserine decarboxylase catalyzes the formation of phosphatidylethanolamine from phosphatidylserine. It requires pyruvate as a cofactor.

Proteins
choline/ethanolamine kinase (CK1, Q9M9H6); serine decarboxylase (EMB1075, Q9MA74); phospholipase D alpha (PLDALPHA1, Q38882); phosphatidylserine decarboxylase proenzyme 3 (PSD3, A4GNA8); non-specific phospholipase C4 (NPC4, Q9SRQ7); choline/ethanolaminephosphotransferase 1 (AAPT1, O82567); ethanolamine-phosphate cytidylyltransferase (PECT1, Q9ZVI9); CDP-diacylglycerol--serine O-phosphatidyltransferase (PSS1, F4HXY7); 1-acyl-sn-glycerol-3-phosphate acyltransferase 2 (LPAT2, Q8LG50); phosphatidate cytidylyltransferase 1 (CDS1, O04928); glycerol-3-phosphate dehydrogenase [NAD(+)] (GPDHC1, O22216); glycerol-3-phosphate acyltransferase 1 (GPAT1, Q9SHJ5)

Metabolites
Adenosine diphosphate; Adenosine triphosphate; CDP-DG(18:1(9Z)/20:0); CDP-Ethanolamine; Carbon dioxide; Coenzyme A; Cytidine monophosphate; Cytidine triphosphate; DG(18:1(9Z)/20:0/0:0); Dihydroxyacetone phosphate; Eicosanoyl-CoA; Ethanolamine; Glycerol 3-phosphate; Hydrogen Ion; L-Serine; LPA(18:1(9Z)/0:0); NAD; NADH; O-Phosphoethanolamine; Oleoyl-CoA; PA(18:1(9Z)/20:0); PE(18:1(9Z)/20:0); PS(18:1(9Z)/20:0); Pyrophosphate; Water

Reactions and transport
1. Hydrogen Ion + L-Serine => Ethanolamine + Carbon dioxide; catalysed by serine decarboxylase (EMB1075); EC 4.1.1.-
2. Ethanolamine + Adenosine triphosphate => Adenosine diphosphate + Hydrogen Ion + O-Phosphoethanolamine; catalysed by choline/ethanolamine kinase (CK1); EC 2.7.1.82
3. Cytidine triphosphate + O-Phosphoethanolamine => CDP-Ethanolamine + Pyrophosphate; catalysed by ethanolamine-phosphate cytidylyltransferase (PECT1); EC 2.7.7.14
4. NADH + Dihydroxyacetone phosphate + Hydrogen Ion <=> NAD + Glycerol 3-phosphate; catalysed by glycerol-3-phosphate dehydrogenase [NAD(+)] (GPDHC1); EC 1.1.1.8
5. Transport: Glycerol 3-phosphate [Cytosol] => Glycerol 3-phosphate [Endoplasmic Reticulum]
6. Oleoyl-CoA + Glycerol 3-phosphate => Coenzyme A + LPA(18:1(9Z)/0:0); catalysed by glycerol-3-phosphate acyltransferase 1 (GPAT1)
7. Eicosanoyl-CoA + LPA(18:1(9Z)/0:0) => Coenzyme A + PA(18:1(9Z)/20:0); catalysed by 1-acyl-sn-glycerol-3-phosphate acyltransferase 2 (LPAT2)
8. Cytidine triphosphate + PA(18:1(9Z)/20:0) => CDP-DG(18:1(9Z)/20:0) + Pyrophosphate; catalysed by phosphatidate cytidylyltransferase 1 (CDS1)
9. CDP-DG(18:1(9Z)/20:0) + L-Serine => Cytidine monophosphate + PS(18:1(9Z)/20:0); catalysed by CDP-diacylglycerol--serine O-phosphatidyltransferase (PSS1)
10. PS(18:1(9Z)/20:0) => PE(18:1(9Z)/20:0) + Carbon dioxide; catalysed by phosphatidylserine decarboxylase proenzyme 3 (PSD3)
11. Transport: PE(18:1(9Z)/20:0) [Endoplasmic Reticulum] => PE(18:1(9Z)/20:0) [Cytosol]
12. Water + PE(18:1(9Z)/20:0) => DG(18:1(9Z)/20:0/0:0) + O-Phosphoethanolamine; catalysed by non-specific phospholipase C4 (NPC4)
13. CDP-Ethanolamine + DG(18:1(9Z)/20:0/0:0) => Cytidine monophosphate + PE(18:1(9Z)/20:0); catalysed by choline/ethanolaminephosphotransferase 1 (AAPT1)
14. Water + PE(18:1(9Z)/20:0) => Ethanolamine + PA(18:1(9Z)/20:0); catalysed by phospholipase D alpha (PLDALPHA1)

Linked pathways
Phosphatidylcholine Biosynthesis via O-Phosphoethanolamine; Glycolysis via Dihydroxyacetone phosphate

References
PMID 21554450, PMID 15772283, PMID 22791820, PMID 23995083, PMID 15147879, PMID 11130712, PMID 27862469, PMID 14593172